Path2Models BMID000000141442: Fatty acid biosynthesis
Organism: Mycobacterium vanbaalenii (strain DSM 7251 / PYR-1)
48 reactions and 51 genes.
The model assigns no subsystems; reactions are grouped by the KEGG pathway of their KEGG reaction, so a group may be only a fragment of its pathway. Arrows are two-way because the pipeline did not curate directions.

reaction | equation | compartment | EC | gene rule | PMID
MNXR1835_i: Hexadecanoyl-[acyl-carrier protein]:malonyl-CoA C-acyltransferase(decarboxylating, oxoacyl- and enoyl-reducing) | H(+) + NADH(2-) + trans-Hexadec-2-enoyl-[acp] ⇌ NAD(+) + palmitoyl-[acyl-carrier protein] | intracellular | 1.3.1.9, 2.3.1.86 | Mvan_5586 or Mvan_4125 | -
MNXR60675_i: R08161 | 2 H2O + an oxidized electron acceptor + Hexadecenoyl-[acyl-carrier protein] ⇌ AH2 + dioxygen + palmitoyl-[acyl-carrier protein] | intracellular | 1.14.19.2 | Mvan_4653 or Mvan_5085 or Mvan_5927 | -
MNXR59480_i: Acyl-[acyl-carrier-protein],hydrogen-donor:oxygen oxidoreductase | Oleoyl-[acyl-carrier protein] + 2 H2O + an oxidized electron acceptor ⇌ Octadecanoyl-[acyl-carrier protein] + AH2 + dioxygen | intracellular | 1.14.19.2 | Mvan_4653 or Mvan_5085 or Mvan_5927 | -
MNXR1839_i: R07765 | H(+) + NADH(2-) + (2E)-Octadecenoyl-[acp] ⇌ Octadecanoyl-[acyl-carrier protein] + NAD(+) | intracellular | 1.3.1.93 | Mvan_4125 or Mvan_5586 | -
MNXR36491_i: R08163 | stearate + holo-[acyl-carrier protein] ⇌ Octadecanoyl-[acyl-carrier protein] + H2O | intracellular | 3.1.2.14 | Mvan_4125 | -
MNXR1831_i: Tetradecanoyl-[acyl-carrier protein]:malonyl-CoA C-acyltransferase(decarboxylating, oxoacyl- and enoyl-reducing) | H(+) + NADH(2-) + trans-Tetradec-2-enoyl-[acp] ⇌ myristoyl-[acyl-carrier protein] + NAD(+) | intracellular | 1.3.1.9, 2.3.1.86 | Mvan_5586 or Mvan_4125 | -
MNXR36129_i: Tetradecanoyl-[acyl-carrier protein]:malonyl-[acyl-carrier-protein] C-acyltransferase (decarboxylating) | CO(2) + 3-oxopalmitoyl-[acyl-carrier protein] + holo-[acyl-carrier protein] ⇌ carboxyacetyl-[acyl-carrier protein] + myristoyl-[acyl-carrier protein] | intracellular | 2.3.1.179, 2.3.1.180, 2.3.1.41, 2.3.1.85, 2.3.1.86 | Mvan_4125 | -
MNXR36022_i: Acyl-[acyl-carrier-protein]:malonyl-[acyl-carrier-protein] C-acyltransferase (decarboxylating) | acetyl-[acyl-carrier protein] + carboxyacetyl-[acyl-carrier protein] ⇌ acetoacetyl-[acyl-carrier protein] + CO(2) + holo-[acyl-carrier protein] | intracellular | 2.3.1.179, 2.3.1.180, 2.3.1.41, 2.3.1.85, 2.3.1.86 | Mvan_1354 or Mvan_4125 | -
MNXR35617_i: acetyl-CoA:[acyl-carrier-protein] S-acetyltransferase | CoA + acetyl-[acyl-carrier protein] ⇌ acetyl-CoA(4-) + holo-[acyl-carrier protein] | intracellular | 2.3.1.179, 2.3.1.180, 2.3.1.38, 2.3.1.41, 2.3.1.85, 2.3.1.86 | Mvan_1354 or Mvan_4125 or MetaCyc_GIWR_17_MONOMER or MetaCyc_GIWR_134_MONOMER or MetaCyc_GIWR_221_MONOMER or MetaCyc_GIWR_235_MONOMER or MetaCyc_GIWR_275_MONOMER or MetaCyc_GIWR_400_MONOMER or MetaCyc_GIWR_958_MONOMER or MetaCyc_GIWR_1057_MONOMER or MetaCyc_GIWR_1572_MONOMER or MetaCyc_GIWR_1956_MONOMER or MetaCyc_GIWR_2007_MONOMER or MetaCyc_GIWR_2022_MONOMER or MetaCyc_GIWR_2358_MONOMER or MetaCyc_GIWR_2901_MONOMER or MetaCyc_GIWR_2985_MONOMER or MetaCyc_GIWR_3146_MONOMER or MetaCyc_GIWR_3148_MONOMER or MetaCyc_GIWR_3325_MONOMER or MetaCyc_GIWR_3630_MONOMER or MetaCyc_GIWR_4168_MONOMER or MetaCyc_GIWR_4260_MONOMER or MetaCyc_GIWR_4380_MONOMER or MetaCyc_GIWR_4550_MONOMER or MetaCyc_GIWR_4562_MONOMER or MetaCyc_GIWR_4840_MONOMER or MetaCyc_GIWR_5257_MONOMER or MetaCyc_GIWR_5258_MONOMER or MetaCyc_GIWR_5264_MONOMER or MetaCyc_GIWR_5335_MONOMER or MetaCyc_GIWR_5698_MONOMER | -
MNXR35619_i: Malonyl-CoA:[acyl-carrier-protein] S-malonyltransferase | CoA + carboxyacetyl-[acyl-carrier protein] ⇌ malonyl-CoA(5-) + holo-[acyl-carrier protein] | intracellular | 2.3.1.0, 2.3.1.39, 2.3.1.85, 2.3.1.86 | Mvan_1250 or Mvan_3754 | -
MNXR36125_i: butyryl-[acyl-carrier protein]:malonyl-[acyl-carrier-protein] C-acyltransferase (decarboxylating) | CO(2) + 3-Oxohexanoyl-[acp] + holo-[acyl-carrier protein] ⇌ carboxyacetyl-[acyl-carrier protein] + Butyryl-[acp] | intracellular | 2.3.1.179, 2.3.1.180, 2.3.1.41, 2.3.1.85, 2.3.1.86 | Mvan_4125 | -
MNXR1843_i: Butyryl-[acyl-carrier protein]:malonyl-CoA C-acyltransferase(decarboxylating, oxoacyl- and enoyl-reducing) | H(+) + NADH(2-) + But-2-enoyl-[acyl-carrier protein] ⇌ Butyryl-[acp] + NAD(+) | intracellular | 1.3.1.9, 2.3.1.86 | Mvan_5586 or Mvan_4125 | -
MNXR1844_i: Butyryl-[acyl-carrier protein]:malonyl-CoA C-acyltransferase(decarboxylating, oxoacyl- and enoyl-reducing and thioester-hydrolysing) | H(+) + But-2-enoyl-[acyl-carrier protein] + NADPH ⇌ Butyryl-[acp] + NADP(+) | intracellular | 1.3.1.10 | Mvan_4125 or Mvan_5586 | -
MNXR192_i: R07763 | H(+) + 3-Oxostearoyl-[acp] + NADPH ⇌ 3-Hydroxyoctadecanoyl-[acp] + NADP(+) | intracellular | 1.1.1.100 | Mvan_0259 or Mvan_0607 or Mvan_1975 or Mvan_3989 or Mvan_5205 or Mvan_5284 or Mvan_5573 or Mvan_4125 | -
MNXR148_i: R07764 | H2O + (2E)-Octadecenoyl-[acp] ⇌ 3-Hydroxyoctadecanoyl-[acp] | intracellular | 4.2.1.134 | Mvan_4125 | -
MNXR190_i: (3R)-3-Hydroxypalmitoyl-[acyl-carrier-protein]:NADP+ oxidoreductase | H(+) + 3-oxopalmitoyl-[acyl-carrier protein] + NADPH ⇌ (3R)-3-Hydroxypalmitoyl-[acyl-carrier protein] + NADP(+) | intracellular | 1.1.1.100, 2.3.1.85, 2.3.1.86 | Mvan_0259 or Mvan_0607 or Mvan_1975 or Mvan_3989 or Mvan_5205 or Mvan_5284 or Mvan_5573 or Mvan_4125 | -
MNXR146_i: (3R)-3-Hydroxypalmitoyl-[acyl-carrier-protein] hydro-lyase | H2O + trans-Hexadec-2-enoyl-[acp] ⇌ (3R)-3-Hydroxypalmitoyl-[acyl-carrier protein] | intracellular | 2.3.1.85, 2.3.1.86, 4.2.1.59, 4.2.1.61 | Mvan_4125 | -
MNXR188_i: (3R)-3-Hydroxytetradecanoyl-[acyl-carrier-protein]:NADP+ oxidoreductase | H(+) + 3-Oxotetradecanoyl-[acp] + NADPH ⇌ (3R)-3-Hydroxytetradecanoyl-[acyl-carrier protein] + NADP(+) | intracellular | 1.1.1.100, 2.3.1.85, 2.3.1.86 | Mvan_0259 or Mvan_0607 or Mvan_1975 or Mvan_3989 or Mvan_5205 or Mvan_5284 or Mvan_5573 or Mvan_4125 | -
MNXR144_i: (3R)-3-Hydroxypalmitoyl-[acyl-carrier-protein] hydro-lyase | H2O + trans-Tetradec-2-enoyl-[acp] ⇌ (3R)-3-Hydroxytetradecanoyl-[acyl-carrier protein] | intracellular | 2.3.1.85, 2.3.1.86, 4.2.1.59, 4.2.1.61 | Mvan_4125 | -
MNXR186_i: (3R)-3-Hydroxydodecanoyl-[acyl-carrier-protein]:NADP+ oxidoreductase | H(+) + 3-Oxododecanoyl-[acp] + NADPH ⇌ (R)-3-Hydroxydodecanoyl-[acp] + NADP(+) | intracellular | 1.1.1.100, 2.3.1.85, 2.3.1.86 | Mvan_0259 or Mvan_0607 or Mvan_1975 or Mvan_3989 or Mvan_5205 or Mvan_5284 or Mvan_5573 or Mvan_4125 | -
MNXR142_i: (3R)-3-Hydroxybutanoyl-[acyl-carrier-protein] hydro-lyase | H2O + trans-Dodec-2-enoyl-[acp] ⇌ (R)-3-Hydroxydodecanoyl-[acp] | intracellular | 2.3.1.85, 2.3.1.86, 4.2.1.58, 4.2.1.59, 4.2.1.60, 4.2.1.61 | Mvan_4125 | -
MNXR185_i: (3R)-3-Hydroxydecanoyl-[acyl-carrier-protein]:NADP+ oxidoreductase | H(+) + 3-Oxodecanoyl-[acp] + NADPH ⇌ (3R)-3-Hydroxydecanoyl-[acyl-carrier protein] + NADP(+) | intracellular | 1.1.1.100, 2.3.1.85, 2.3.1.86 | Mvan_0259 or Mvan_0607 or Mvan_1975 or Mvan_3989 or Mvan_5205 or Mvan_5284 or Mvan_5573 or Mvan_4125 | -
MNXR141_i: (3R)-3-Hydroxybutanoyl-[acyl-carrier-protein] hydro-lyase | H2O + trans-Dec-2-enoyl-[acp] ⇌ (3R)-3-Hydroxydecanoyl-[acyl-carrier protein] | intracellular | 2.3.1.85, 2.3.1.86, 4.2.1.58, 4.2.1.59, 4.2.1.60, 4.2.1.61 | Mvan_4125 | -
MNXR196_i: (3R)-3-Hydroxyoctanoyl-[acyl-carrier-protein]:NADP+ oxidoreductase | H(+) + 3-Oxooctanoyl-[acp] + NADPH ⇌ (3R)-3-Hydroxyoctanoyl-[acyl-carrier protein] + NADP(+) | intracellular | 1.1.1.100, 2.3.1.85, 2.3.1.86 | Mvan_0259 or Mvan_0607 or Mvan_1975 or Mvan_3989 or Mvan_5205 or Mvan_5284 or Mvan_5573 or Mvan_4125 | -
MNXR152_i: (3R)-3-Hydroxybutanoyl-[acyl-carrier-protein] hydro-lyase | H2O + trans-Oct-2-enoyl-[acp] ⇌ (3R)-3-Hydroxyoctanoyl-[acyl-carrier protein] | intracellular | 2.3.1.85, 2.3.1.86, 4.2.1.58, 4.2.1.59, 4.2.1.61 | Mvan_4125 | -
MNXR195_i: (3R)-3-Hydroxyhexanoyl-[acyl-carrier-protein]:NADP+ oxidoreductase | H(+) + 3-Oxohexanoyl-[acp] + NADPH ⇌ (R)-3-Hydroxyhexanoyl-[acp] + NADP(+) | intracellular | 1.1.1.100, 2.3.1.85, 2.3.1.86 | Mvan_0259 or Mvan_0607 or Mvan_1975 or Mvan_3989 or Mvan_5205 or Mvan_5284 or Mvan_5573 or Mvan_4125 | -
MNXR151_i: (3R)-3-Hydroxybutanoyl-[acyl-carrier-protein] hydro-lyase | H2O + trans-Hex-2-enoyl-[acp] ⇌ (R)-3-Hydroxyhexanoyl-[acp] | intracellular | 2.3.1.85, 2.3.1.86, 4.2.1.58, 4.2.1.59 | Mvan_4125 | -
MNXR15709_i: (3R)-3-Hydroxybutanoyl-[acyl-carrier protein]:NADP+ oxidoreductase | H(+) + acetoacetyl-[acyl-carrier protein] + NADPH ⇌ NADP(+) + (3R)-3-Hydroxybutanoyl-[acyl-carrier protein] | intracellular | 1.1.1.100, 2.3.1.85, 2.3.1.86 | Mvan_0259 or Mvan_0607 or Mvan_1975 or Mvan_3989 or Mvan_5205 or Mvan_5284 or Mvan_5573 or Mvan_4125 | -
MNXR7646_i: (3R)-3-Hydroxybutanoyl-[acyl-carrier-protein] hydro-lyase | H2O + But-2-enoyl-[acyl-carrier protein] ⇌ (3R)-3-Hydroxybutanoyl-[acyl-carrier protein] | intracellular | 4.2.1.58, 4.2.1.59 | Mvan_4125 | -
MNXR1836_i: Hexadecanoyl-[acyl-carrier protein:malonyl-CoA C-acyltransferase(decarboxylating, oxoacyl- and enoyl-reducing and thioester-hydrolysing) | H(+) + trans-Hexadec-2-enoyl-[acp] + NADPH ⇌ NADP(+) + palmitoyl-[acyl-carrier protein] | intracellular | 1.3.1.10, 2.3.1.85 | Mvan_4125 or Mvan_5586 | -
MNXR36453_i: R07762 | CO(2) + 3-Oxostearoyl-[acp] + holo-[acyl-carrier protein] ⇌ carboxyacetyl-[acyl-carrier protein] + palmitoyl-[acyl-carrier protein] | intracellular | 2.3.1.179, 2.3.1.199, 2.3.1.41 | Mvan_4125 | -
MNXR26748_i: Oleoyl-[acyl-carrier protein] hydrolase | H2O + palmitoyl-[acyl-carrier protein] ⇌ H(+) + palmitate + holo-[acyl-carrier protein] | intracellular | 2.3.1.85, 3.1.2.14 | Mvan_4125 | -
MNXR36126_i: hexanoyl-[acyl-carrier protein]:malonyl-[acyl-carrier-protein] C-acyltransferase (decarboxylating) | CO(2) + 3-Oxooctanoyl-[acp] + holo-[acyl-carrier protein] ⇌ carboxyacetyl-[acyl-carrier protein] + Hexanoyl-[acp] | intracellular | 2.3.1.179, 2.3.1.180, 2.3.1.41, 2.3.1.85, 2.3.1.86 | Mvan_4125 | -
MNXR1845_i: Hexanoyl-[acyl-carrier protein]:malonyl-CoA C-acyltransferase(decarboxylating, oxoacyl- and enoyl-reducing) | H(+) + NADH(2-) + trans-Hex-2-enoyl-[acp] ⇌ Hexanoyl-[acp] + NAD(+) | intracellular | 1.3.1.9, 2.3.1.86 | Mvan_5586 or Mvan_4125 | -
MNXR1846_i: Hexanoyl-[acyl-carrier protein]:oxoacyl- and enoyl-reducing and thioester-hydrolysing) | H(+) + trans-Hex-2-enoyl-[acp] + NADPH ⇌ Hexanoyl-[acp] + NADP(+) | intracellular | 1.3.1.10, 2.3.1.85 | Mvan_4125 or Mvan_5586 | -
MNXR1832_i: Tetradecanoyl-[acyl-carrier protein]:malonyl-CoA C-acyltransferase(decarboxylating, oxoacyl- and enoyl-reducing and thioester-hydrolysing) | H(+) + trans-Tetradec-2-enoyl-[acp] + NADPH ⇌ NADP(+) + myristoyl-[acyl-carrier protein] | intracellular | 1.3.1.10, 2.3.1.85 | Mvan_4125 or Mvan_5586 | -
MNXR55309_i: Dodecanoyl-[acyl-carrier protein]: malonyl-CoA C-acyltransferase(decarboxylating, oxoacyl- and enoyl-reducing and thioester-hydrolysing) | H(+) + trans-Dodec-2-enoyl-[acp] + NADPH ⇌ NADP(+) + a dodecanoyl-[acp] | intracellular | 1.3.1.10, 2.3.1.85 | Mvan_4125 or Mvan_5586 | -
MNXR55308_i: Dodecanoyl-[acyl-carrier protein]:malonyl-CoA C-acyltransferase(decarboxylating, oxoacyl- and enoyl-reducing) | H(+) + NADH(2-) + trans-Dodec-2-enoyl-[acp] ⇌ a dodecanoyl-[acp] + NAD(+) | intracellular | 1.3.1.9, 2.3.1.86 | Mvan_5586 or Mvan_4125 | -
MNXR54913_i: dodecanoyl-[acyl-carrier-protein]:malonyl-[acyl-carrier-protein] C-acyltransferase (decarboxylating) | CO(2) + 3-Oxotetradecanoyl-[acp] + holo-[acyl-carrier protein] ⇌ carboxyacetyl-[acyl-carrier protein] + a dodecanoyl-[acp] | intracellular | 2.3.1.179, 2.3.1.180, 2.3.1.41, 2.3.1.85, 2.3.1.86 | Mvan_4125 | -
MNXR36855_i: Dodecanoyl-[acyl-carrier-protein] hydrolase | H2O + a dodecanoyl-[acp] ⇌ H(+) + laurate + holo-[acyl-carrier protein] | intracellular | 3.1.2.14, 3.1.2.21 | - | -
MNXR36127_i: Octanoyl-[acyl-carrier protein]:malonyl-[acyl-carrier-protein] C-acyltransferase (decarboxylating) | CO(2) + 3-Oxodecanoyl-[acp] + holo-[acyl-carrier protein] ⇌ carboxyacetyl-[acyl-carrier protein] + octanoyl-[acyl-carrier protein] | intracellular | 2.3.1.179, 2.3.1.180, 2.3.1.41, 2.3.1.85, 2.3.1.86 | Mvan_4125 | -
MNXR36128_i: Decanoyl-[acyl-carrier protein]:malonyl-[acyl-carrier-protein] C-acyltransferase (decarboxylating) | CO(2) + 3-Oxododecanoyl-[acp] + holo-[acyl-carrier protein] ⇌ decanoyl-[acyl-carrier protein] + carboxyacetyl-[acyl-carrier protein] | intracellular | 2.3.1.179, 2.3.1.180, 2.3.1.41, 2.3.1.85, 2.3.1.86 | Mvan_4125 | -
MNXR1825_i: Decanoyl-[acyl-carrier protein]:malonyl-CoA C-acyltransferase(decarboxylating, oxoacyl- and enoyl-reducing) | H(+) + NADH(2-) + trans-Dec-2-enoyl-[acp] ⇌ decanoyl-[acyl-carrier protein] + NAD(+) | intracellular | 1.3.1.9, 2.3.1.86 | Mvan_5586 or Mvan_4125 | -
MNXR1826_i: Decanoyl-[acyl-carrier protein]:malonyl-CoA C-acyltransferase(decarboxylating, oxoacyl- and enoyl-reducing and thioester-hydrolysing) | H(+) + trans-Dec-2-enoyl-[acp] + NADPH ⇌ decanoyl-[acyl-carrier protein] + NADP(+) | intracellular | 1.3.1.10, 2.3.1.85 | Mvan_4125 or Mvan_5586 | -
MNXR1848_i: Octanoyl-[acyl-carrier protein]:malonyl-CoA C-acyltransferase(decarboxylating, oxoacyl- and enoyl-reducing and thioester-hydrolysing) | H(+) + trans-Oct-2-enoyl-[acp] + NADPH ⇌ NADP(+) + octanoyl-[acyl-carrier protein] | intracellular | 1.3.1.10, 2.3.1.85 | Mvan_4125 or Mvan_5586 | -
MNXR1847_i: Octanoyl-[acyl-carrier protein]:malonyl-CoA C-acyltransferase(decarboxylating, oxoacyl- and enoyl-reducing) | H(+) + NADH(2-) + trans-Oct-2-enoyl-[acp] ⇌ NAD(+) + octanoyl-[acyl-carrier protein] | intracellular | 1.3.1.9, 2.3.1.86 | Mvan_5586 or Mvan_4125 | -
MNXR2003_i: Palmitate:CoA ligase (AMP-forming) | diphosphate(3-) + AMP + palmitoyl-CoA ⇌ palmitate + CoA + ATP | intracellular | 6.2.1.12, 6.2.1.3 | Mvan_0943 or Mvan_1594 or Mvan_3549 | -
MNXR358_i: Acetyl-CoA:carbon-dioxide ligase (ADP-forming) | H(+) + malonyl-CoA(5-) + ADP + phosphate ⇌ acetyl-CoA(4-) + ATP + bicarbonate | intracellular | 6.4.1.2 | Mvan_4993 or Mvan_1664 or Mvan_4090 | -

Genes: Mvan_5586, Mvan_4125, Mvan_4653, Mvan_5085, Mvan_5927, Mvan_0259, Mvan_0607, Mvan_1975, Mvan_3989, Mvan_5205, Mvan_5284, Mvan_5573, Mvan_1354, MetaCyc_GIWR_17_MONOMER, MetaCyc_GIWR_134_MONOMER, MetaCyc_GIWR_221_MONOMER, MetaCyc_GIWR_235_MONOMER, MetaCyc_GIWR_275_MONOMER, MetaCyc_GIWR_400_MONOMER, MetaCyc_GIWR_958_MONOMER, MetaCyc_GIWR_1057_MONOMER, MetaCyc_GIWR_1572_MONOMER, MetaCyc_GIWR_1956_MONOMER, MetaCyc_GIWR_2007_MONOMER, MetaCyc_GIWR_2022_MONOMER, MetaCyc_GIWR_2358_MONOMER, MetaCyc_GIWR_2901_MONOMER, MetaCyc_GIWR_2985_MONOMER, MetaCyc_GIWR_3146_MONOMER, MetaCyc_GIWR_3148_MONOMER, MetaCyc_GIWR_3325_MONOMER, MetaCyc_GIWR_3630_MONOMER, MetaCyc_GIWR_4168_MONOMER, MetaCyc_GIWR_4260_MONOMER, MetaCyc_GIWR_4380_MONOMER, MetaCyc_GIWR_4550_MONOMER, MetaCyc_GIWR_4562_MONOMER, MetaCyc_GIWR_4840_MONOMER, MetaCyc_GIWR_5257_MONOMER, MetaCyc_GIWR_5258_MONOMER, MetaCyc_GIWR_5264_MONOMER, MetaCyc_GIWR_5335_MONOMER, MetaCyc_GIWR_5698_MONOMER, Mvan_1250, Mvan_3754, Mvan_0943, Mvan_1594, Mvan_3549, Mvan_4993, Mvan_1664, Mvan_4090